One subsystem of C_symbiosum (DriesClose/Validation-PaRMMoSaHN), a genome-scale metabolic model of an organism or community that the file does not name: 3 reactions and 1 gene.

reaction | equation | compartment | EC | gene rule | PMID
ATP:choline phosphotransferase | ATP + Choline => H+ + ADP + Phosphocholine | cytosol | 2.7.1.32 | NOEMGP_08630 | -
CTP:choline-phosphate cytidylyltransferase | CTP + Phosphocholine <=> PPi + CDPcholine | cytosol | 2.7.7.15 | NOEMGP_08630 | -
CTP:choline-phosphate cytidylyltransferase | CTP + 2-Trimethylaminoethylphosphonate <=> PPi + CMP-2-trimethylaminoethylphosphonate | cytosol | 2.7.7.15 | NOEMGP_08630 | -

Subsystem: cell-surface glycoconjugate-linked phosphocholine biosynthesis